Microbial metabolism in diverse environments - Ligilactobacillus acidipiscis
KEGG pathway laca01120
Organism: Ligilactobacillus acidipiscis (Prokaryotes > Bacteria > Bacilli > Ligilactobacillus)
Projected from a reference pathway through KEGG orthologs, so not all of it need apply to this organism.
Class: Pathway map

## Pentose phosphate pathway, oxidative phase, glucose-6P => ribulose-5P (module M00006, complete in this genome)
1) beta-D-Glucose 6-phosphate <=> D-Glucono-1,5-lactone 6-phosphate. beta-D-Glucose 6-phosphate + NADP+ <=> D-Glucono-1,5-lactone 6-phosphate + NADPH + H+ (R02736, EC 1.1.1.363, 1.1.1.49). Catalysed by glucose-6-phosphate 1-dehydrogenase: LAC1533_1515. Alternatively: beta-D-Glucose 6-phosphate + NAD+ <=> D-Glucono-1,5-lactone 6-phosphate + NADH + H+ (R10907, EC 1.1.1.363). Catalysed by glucose-6-phosphate 1-dehydrogenase: LAC1533_1515.
2) D-Glucono-1,5-lactone 6-phosphate <=> 6-Phospho-D-gluconate. D-Glucono-1,5-lactone 6-phosphate + H2O <=> 6-Phospho-D-gluconate (R02035, EC 3.1.1.31). Catalysed by 6-phosphogluconolactonase: LAC1533_1555.
3) 6-Phospho-D-gluconate <=> D-Ribulose 5-phosphate. 6-Phospho-D-gluconate + NADP+ <=> D-Ribulose 5-phosphate + CO2 + NADPH + H+ (R01528, EC 1.1.1.44). Catalysed by 6-phosphogluconate dehydrogenase: LAC1533_1329, LAC1533_2316. Alternatively: 6-Phospho-D-gluconate + NAD+ <=> D-Ribulose 5-phosphate + CO2 + NADH + H+ (R10221, EC 1.1.1.343). Catalysed by 6-phosphogluconate dehydrogenase: LAC1533_1329, LAC1533_2316.

## Phosphate acetyltransferase-acetate kinase pathway, acetyl-CoA => acetate (module M00579, complete in this genome)
1) Acetyl-CoA <=> Acetyl phosphate. Acetyl-CoA + Orthophosphate <=> CoA + Acetyl phosphate (R00230, EC 2.3.1.8). Catalysed by phosphate acetyltransferase: LAC1533_0864.
2) Acetyl phosphate <=> Acetate. ATP + Acetate <=> ADP + Acetyl phosphate (R00315, EC 2.7.2.1). Catalysed by acetate kinase: LAC1533_0943, LAC1533_2390.

## Pentose phosphate pathway (Pentose phosphate cycle) (module M00004, partly present)
1) beta-D-Glucose 6-phosphate <=> D-Glucono-1,5-lactone 6-phosphate. Reaction R02736 (LAC1533_1515), as in step 1 of module M00006. Alternatively: Reaction R10907 (LAC1533_1515), as in step 1 of module M00006.
2) D-Glucono-1,5-lactone 6-phosphate <=> 6-Phospho-D-gluconate. Reaction R02035 (LAC1533_1555), as in step 2 of module M00006.
3) 6-Phospho-D-gluconate <=> D-Ribulose 5-phosphate. Reaction R01528 (LAC1533_1329, LAC1533_2316), as in step 3 of module M00006. Alternatively: Reaction R10221 (LAC1533_1329, LAC1533_2316), as in step 3 of module M00006.
4) D-Ribulose 5-phosphate <=> D-Xylulose 5-phosphate (R01529, EC 5.1.3.1). Catalysed by ribulose-phosphate 3-epimerase: LAC1533_1028.
5) From the product of step 3: D-Ribulose 5-phosphate <=> D-Ribose 5-phosphate. D-Ribose 5-phosphate <=> D-Ribulose 5-phosphate (R01056, EC 5.3.1.6). Catalysed by ribose 5-phosphate isomerase A: LAC1533_1707.
6) D-Ribose 5-phosphate + D-Xylulose 5-phosphate <=> Sedoheptulose 7-phosphate + D-Glyceraldehyde 3-phosphate. Reaction R01641. No gene is listed for this step.
7) Sedoheptulose 7-phosphate + D-Glyceraldehyde 3-phosphate <=> D-Erythrose 4-phosphate + D-Fructose 6-phosphate. Reaction R08575. No gene is listed for this step.
8) D-Erythrose 4-phosphate + D-Xylulose 5-phosphate <=> D-Fructose 6-phosphate + D-Glyceraldehyde 3-phosphate. Reaction R01067. No gene is listed for this step.
9) D-Fructose 6-phosphate <=> alpha-D-Glucose 6-phosphate. alpha-D-Glucose 6-phosphate <=> D-Fructose 6-phosphate (R13199, EC 5.3.1.9). Catalysed by glucose-6-phosphate isomerase: LAC1533_0892.
10) alpha-D-Glucose 6-phosphate <=> beta-D-Glucose 6-phosphate (R02739, EC 5.3.1.9). Catalysed by glucose-6-phosphate isomerase: LAC1533_0892.

## Reductive pentose phosphate cycle (Calvin cycle) (module M00165, partly present)
1) CO2 + D-Ribulose 1,5-bisphosphate <=> 3-Phospho-D-glycerate. Reaction R00024. No gene is listed for this step.
2) 3-Phospho-D-glycerate <=> 3-Phospho-D-glyceroyl phosphate. ATP + 3-Phospho-D-glycerate <=> ADP + 3-Phospho-D-glyceroyl phosphate (R01512, EC 2.7.2.3). Catalysed by phosphoglycerate kinase: LAC1533_0852.
3) 3-Phospho-D-glyceroyl phosphate <=> D-Glyceraldehyde 3-phosphate. D-Glyceraldehyde 3-phosphate + Orthophosphate + NAD+ <=> 3-Phospho-D-glyceroyl phosphate + NADH + H+ (R01061, EC 1.2.1.12). Catalysed by glyceraldehyde 3-phosphate dehydrogenase (phosphorylating): LAC1533_0851.
4) D-Glyceraldehyde 3-phosphate <=> Glycerone phosphate (R01015, EC 5.3.1.1). Catalysed by triosephosphate isomerase (TIM): LAC1533_0853.
5) D-Glyceraldehyde 3-phosphate + Glycerone phosphate <=> D-Fructose 1,6-bisphosphate. D-Fructose 1,6-bisphosphate <=> Glycerone phosphate + D-Glyceraldehyde 3-phosphate (R01068, EC 4.1.2.13). Catalysed by fructose-bisphosphate aldolase, class II: LAC1533_0882.
6) D-Fructose 1,6-bisphosphate <=> D-Fructose 6-phosphate. D-Fructose 1,6-bisphosphate + H2O <=> D-Fructose 6-phosphate + Orthophosphate (R00762, EC 3.1.3.11). Catalysed by fructose-1,6-bisphosphatase III: LAC1533_2375.
7) D-Fructose 6-phosphate + D-Glyceraldehyde 3-phosphate <=> D-Erythrose 4-phosphate + D-Xylulose 5-phosphate. Reaction R01067. No gene is listed for this step.
8) D-Erythrose 4-phosphate + Glycerone phosphate <=> Sedoheptulose 1,7-bisphosphate. Sedoheptulose 1,7-bisphosphate <=> Glycerone phosphate + D-Erythrose 4-phosphate (R01829, EC 4.1.2.13). Catalysed by fructose-bisphosphate aldolase, class II: LAC1533_0882.
9) From the product of step 7: D-Erythrose 4-phosphate + D-Fructose 6-phosphate <=> Sedoheptulose 7-phosphate + D-Glyceraldehyde 3-phosphate. Reaction R08575. No gene is listed for this step.
10) From the product of step 8: Sedoheptulose 1,7-bisphosphate <=> Sedoheptulose 7-phosphate. Reaction R01845. No gene is listed for this step.
11) Sedoheptulose 7-phosphate + D-Glyceraldehyde 3-phosphate <=> D-Ribose 5-phosphate + D-Xylulose 5-phosphate. Reaction R01641. No gene is listed for this step.
12) D-Ribose 5-phosphate <=> D-Ribulose 5-phosphate. Reaction R01056 (LAC1533_1707), as in step 5 of module M00004.
13) From the product of step 11: D-Xylulose 5-phosphate <=> D-Ribulose 5-phosphate. Reaction R01529 (LAC1533_1028), as in step 4 of module M00004.
14) D-Ribulose 5-phosphate <=> D-Ribulose 1,5-bisphosphate. Reaction R01523. No gene is listed for this step.

## Further reactions
- Acetyl-CoA <=> Malonyl-CoA. ATP + Acetyl-CoA + HCO3- <=> ADP + Orthophosphate + Malonyl-CoA (R00742, EC 6.4.1.2). Catalysed by acetyl-CoA carboxylase, biotin carboxylase subunit: LAC1533_1519; acetyl-CoA carboxylase carboxyl transferase subunit alpha: LAC1533_1517; acetyl-CoA carboxylase carboxyl transferase subunit beta: LAC1533_1518; acetyl-CoA carboxylase biotin carboxyl carrier protein: LAC1533_1521.
- Propenoyl-CoA <=> Propanoyl-CoA. Propanoyl-CoA + NADP+ <=> Propenoyl-CoA + NADPH + H+ (R00919, EC 1.3.1.-). Catalysed by acrylyl-CoA reductase (NADPH): LAC1533_0148.
- Fumarate <=> (S)-Malate. (S)-Malate <=> Fumarate + H2O (R01082, EC 4.2.1.2). Catalysed by fumarate hydratase, class II: LAC1533_0066.
- Acetoacetyl-CoA <=> Acetyl-CoA. 2 Acetyl-CoA <=> CoA + Acetoacetyl-CoA (R00238, EC 2.3.1.9). Catalysed by acetyl-CoA C-acetyltransferase: LAC1533_0101.
- Catechol <=> 2-Hydroxymuconate semialdehyde. Catechol + Oxygen <=> 2-Hydroxymuconate semialdehyde (R00816, EC 1.13.11.2). Catalysed by catechol 2,3-dioxygenase: LAC1533_0567.
- Acetaldehyde <=> Acetyl-CoA. Acetaldehyde + CoA + NAD+ <=> Acetyl-CoA + NADH + H+ (R00228, EC 1.2.1.10). Catalysed by acetaldehyde dehydrogenase / alcohol dehydrogenase: Alcohol dehydrogenase (LAC1533_2235).
- 4-Methylcatechol <=> 2-Hydroxy-5-methyl-cis,cis-muconic semialdehyde. 4-Methylcatechol + Oxygen <=> 2-Hydroxy-5-methyl-cis,cis-muconic semialdehyde (R05295, EC 1.13.11.2). Catalysed by catechol 2,3-dioxygenase: LAC1533_0567.
- Pyruvate <=> Phosphoenolpyruvate. ATP + Pyruvate + H2O <=> AMP + Phosphoenolpyruvate + Orthophosphate (R00199, EC 2.7.9.2). Catalysed by pyruvate, water dikinase: LAC1533_2135.
- Pyruvate <=> Oxaloacetate. ATP + Pyruvate + HCO3- <=> ADP + Orthophosphate + Oxaloacetate (R00344, EC 6.4.1.1). Catalysed by pyruvate carboxylase: LAC1533_1348.
- 2-Oxoglutarate <=> L-Glutamate. L-Glutamate + NADP+ + H2O <=> 2-Oxoglutarate + Ammonia + NADPH + H+ (R00248, EC 1.4.1.4). Catalysed by glutamate dehydrogenase (NADP+): LAC1533_0319.
- 5-Oxopentanoate <=> Glutarate. 5-Oxopentanoate + NAD+ + H2O <=> Glutarate + NADH + H+ (R02401, EC 1.2.1.20). Catalysed by succinate-semialdehyde dehydrogenase / glutarate-semialdehyde dehydrogenase: LAC1533_0330, LAC1533_2326.
- Glutaryl-CoA <=> Crotonoyl-CoA. Glutaryl-CoA + Electron-transferring flavoprotein <=> Crotonoyl-CoA + Reduced electron-transferring flavoprotein + CO2 (R02488, EC 1.3.8.6). Catalysed by glutaryl-CoA dehydrogenase: LAC1533_0097.
- Glycine <=> L-Serine. 5,10-Methylenetetrahydrofolate + Glycine + H2O <=> Tetrahydrofolate + L-Serine (R00945, EC 2.1.2.1). Catalysed by glycine hydroxymethyltransferase: LAC1533_1072.
- Hydroxypyruvate <=> D-Glycerate. D-Glycerate + NAD+ <=> Hydroxypyruvate + NADH + H+ (R01388, EC 1.1.1.29). Catalysed by glycerate dehydrogenase: LAC1533_0324.
- D-Glycerate <=> 2-Phospho-D-glycerate. D-Glycerate + ATP <=> 2-Phospho-D-glycerate + ADP (R08572, EC 2.7.1.165). Catalysed by glycerate 2-kinase: LAC1533_1957.
- 2-Phospho-D-glycerate <=> Phosphoenolpyruvate. 2-Phospho-D-glycerate <=> Phosphoenolpyruvate + H2O (R00658, EC 4.2.1.11). Catalysed by enolase 1/2/3: LAC1533_0549.
- 4-Methylbenzyl alcohol <=> p-Tolualdehyde. 4-Methylbenzyl alcohol + NAD+ <=> p-Tolualdehyde + NADH + H+ (R05282, EC 1.1.1.90). Catalysed by aryl-alcohol dehydrogenase: LAC1533_2301.
- 2-Methylbenzyl alcohol <=> 2-Methylbenzaldehyde. 2-Methylbenzyl alcohol + NAD+ <=> 2-Methylbenzaldehyde + NADH + H+ (R05348, EC 1.1.1.90). Catalysed by aryl-alcohol dehydrogenase: LAC1533_2301.
- 3-Methylbenzyl alcohol <=> 3-Methylbenzaldehyde. 3-Methylbenzyl alcohol + NAD+ <=> 3-Methylbenzaldehyde + NADH + H+ (R05347, EC 1.1.1.90). Catalysed by aryl-alcohol dehydrogenase: LAC1533_2301.
- (3S)-3-Hydroxyadipyl-CoA <=> 3-Oxoadipyl-CoA. (3S)-3-Hydroxyadipyl-CoA + NAD+ <=> 3-Oxoadipyl-CoA + NADH + H+ (R06941, EC 1.1.1.157). Catalysed by 3-hydroxybutyryl-CoA dehydrogenase: LAC1533_0103.
- Formate + Tetrahydrofolate <=> 10-Formyltetrahydrofolate. Tetrahydrofolate + Formate + ATP <=> ADP + Orthophosphate + 10-Formyltetrahydrofolate (R00943, EC 6.3.4.3). Catalysed by formate--tetrahydrofolate ligase: LAC1533_1259.
- 10-Formyltetrahydrofolate <=> 5,10-Methenyltetrahydrofolate. 5,10-Methenyltetrahydrofolate + H2O <=> 10-Formyltetrahydrofolate + H+ (R01655, EC 3.5.4.9). Catalysed by methylenetetrahydrofolate dehydrogenase (NADP+) / methenyltetrahydrofolate cyclohydrolase: LAC1533_0465, LAC1533_1304.
- 5,10-Methenyltetrahydrofolate <=> 5,10-Methylenetetrahydrofolate. 5,10-Methylenetetrahydrofolate + NADP+ <=> 5,10-Methenyltetrahydrofolate + NADPH (R01220, EC 1.5.1.5). Catalysed by methylenetetrahydrofolate dehydrogenase (NADP+) / methenyltetrahydrofolate cyclohydrolase: LAC1533_0465, LAC1533_1304.
- L-Aspartate <=> 4-Phospho-L-aspartate. ATP + L-Aspartate <=> ADP + 4-Phospho-L-aspartate (R00480, EC 2.7.2.4). Catalysed by aspartate kinase: LAC1533_0279.
- 4-Phospho-L-aspartate <=> L-Aspartate 4-semialdehyde. L-Aspartate 4-semialdehyde + Orthophosphate + NADP+ <=> 4-Phospho-L-aspartate + NADPH + H+ (R02291, EC 1.2.1.11). Catalysed by aspartate-semialdehyde dehydrogenase: LAC1533_1336.
- L-Ribulose 5-phosphate <=> D-Xylulose 5-phosphate (R05850, EC 5.1.3.4). Catalysed by L-ribulose-5-phosphate 4-epimerase: LAC1533_2386.
- D-Fructose 6-phosphate <=> D-Fructose 1,6-bisphosphate. ATP + D-Fructose 6-phosphate <=> ADP + D-Fructose 1,6-bisphosphate (R00756, EC 2.7.1.11). Catalysed by 6-phosphofructokinase 1: LAC1533_1192.
- Benzyl alcohol <=> Benzaldehyde. Benzyl alcohol + NAD+ <=> Benzaldehyde + NADH + H+ (R01763, EC 1.1.1.90). Catalysed by aryl-alcohol dehydrogenase: LAC1533_2301.
- Thiosulfate <=> Tetrathionate. 2 Thiosulfate + Decylubiquinone <=> Tetrathionate + Decylubiquinol (R07177, EC 1.8.5.2). Catalysed by thiosulfate dehydrogenase (quinone) large subunit: LAC1533_0096, LAC1533_2174.
- Glycolaldehyde <=> Glycolate. Glycolaldehyde + NAD+ + H2O <=> Glycolate + NADH + H+ (R01333, EC 1.2.1.21). Catalysed by lactaldehyde dehydrogenase / glycolaldehyde dehydrogenase: LAC1533_0349.
- Glycolate <=> Glyoxylate. Glycolate + NAD+ <=> Glyoxylate + NADH + H+ (R00717, EC 1.1.1.29). Catalysed by glycerate dehydrogenase: LAC1533_0324.
- Pyruvate <=> Phosphoenolpyruvate. ATP + Pyruvate <=> ADP + Phosphoenolpyruvate (R00200, EC 2.7.1.40). Catalysed by pyruvate kinase: LAC1533_1193.
- Pyruvate <=> Acetyl-CoA. Pyruvate + CoA + NAD+ <=> Acetyl-CoA + CO2 + NADH + H+ (R00209, EC 1.2.1.104). Catalysed by pyruvate dehydrogenase E1 component subunit alpha: LAC1533_2368; pyruvate dehydrogenase E1 component subunit beta: LAC1533_2369; dihydrolipoyl dehydrogenase: LAC1533_2371; pyruvate dehydrogenase E2 component (dihydrolipoyllysine-residue acetyltransferase): LAC1533_2370.
- Pyruvate <=> Acetyl-CoA. Acetyl-CoA + Formate <=> CoA + Pyruvate (R00212, EC 2.3.1.54). Catalysed by formate C-acetyltransferase: LAC1533_0114.
- Succinate semialdehyde <=> Succinate. Succinate semialdehyde + NAD+ + H2O <=> Succinate + NADH + H+ (R00713, EC 1.2.1.16). Catalysed by succinate-semialdehyde dehydrogenase / glutarate-semialdehyde dehydrogenase: LAC1533_0330, LAC1533_2326.
- Succinate semialdehyde <=> Succinate. Succinate semialdehyde + NADP+ + H2O <=> Succinate + NADPH + H+ (R00714, EC 1.2.1.16, 1.2.1.79). Catalysed by succinate-semialdehyde dehydrogenase / glutarate-semialdehyde dehydrogenase: LAC1533_0330, LAC1533_2326.
- (S)-3-Hydroxybutanoyl-CoA <=> Acetoacetyl-CoA. (S)-3-Hydroxybutanoyl-CoA + NADP+ <=> Acetoacetyl-CoA + NADPH + H+ (R01976, EC 1.1.1.157). Catalysed by 3-hydroxybutyryl-CoA dehydrogenase: LAC1533_0103.
- 2-Oxoglutarate <=> Succinyl-CoA. 2-Oxoglutarate + CoA + NAD+ <=> Succinyl-CoA + CO2 + NADH + H+ (R08549, EC 1.2.1.105). Catalysed by dihydrolipoyl dehydrogenase: LAC1533_2371.
- Glycerone phosphate <=> Methylglyoxal. Glycerone phosphate <=> Methylglyoxal + Orthophosphate (R01016, EC 4.2.3.3). Catalysed by methylglyoxal synthase: LAC1533_0056.
- D-Fructose 6-phosphate <=> D-Erythrose 4-phosphate. D-Fructose 6-phosphate + Orthophosphate <=> Acetyl phosphate + D-Erythrose 4-phosphate + H2O (R00761, EC 4.1.2.22). Catalysed by xylulose-5-phosphate/fructose-6-phosphate phosphoketolase: LAC1533_0621.
- D-Ribose 5-phosphate <=> 5-Phospho-alpha-D-ribose 1-diphosphate. ATP + D-Ribose 5-phosphate <=> AMP + 5-Phospho-alpha-D-ribose 1-diphosphate (R01049, EC 2.7.6.1). Catalysed by ribose-phosphate pyrophosphokinase: LAC1533_0522, LAC1533_0738.
- L-Serine <=> O-Acetyl-L-serine. L-Serine + Acetyl-CoA <=> O-Acetyl-L-serine + CoA (R00586, EC 2.3.1.30). Catalysed by serine O-acetyltransferase: LAC1533_0132.
- Hydrogen sulfide + O-Acetyl-L-serine <=> Acetate + L-Cysteine. O-Acetyl-L-serine + Hydrogen sulfide <=> L-Cysteine + Acetate (R00897, EC 2.5.1.47). Catalysed by cysteine synthase: LAC1533_0130.
- L-Serine <=> 5,10-Methylenetetrahydromethanopterin. L-Serine + 5,6,7,8-Tetrahydromethanopterin <=> 5,10-Methylenetetrahydromethanopterin + Glycine + H2O (R09099, EC 2.1.2.1). Catalysed by glycine hydroxymethyltransferase: LAC1533_1072.
- 2-Phospho-D-glycerate <=> 3-Phospho-D-glycerate (R01518, EC 5.4.2.11). Catalysed by 2,3-bisphosphoglycerate-dependent phosphoglycerate mutase: LAC1533_0577, LAC1533_1709.
- alpha-D-Glucose 6-phosphate <=> beta-D-Fructose 6-phosphate (R02740, EC 5.3.1.9). Catalysed by glucose-6-phosphate isomerase: LAC1533_0892.
- 2,3-Dihydroxytoluene <=> 2-Hydroxy-6-keto-2,4-heptadienoate. 2,3-Dihydroxytoluene + Oxygen <=> 2-Hydroxy-6-keto-2,4-heptadienoate (R04089, EC 1.13.11.2). Catalysed by catechol 2,3-dioxygenase: LAC1533_0567.
- D-Gluconic acid <=> 6-Phospho-D-gluconate. ATP + D-Gluconic acid <=> ADP + 6-Phospho-D-gluconate (R01737, EC 2.7.1.12). Catalysed by gluconokinase: LAC1533_2315.
- 2-Dehydro-3-deoxy-D-gluconate <=> (4S)-4,6-Dihydroxy-2,5-dioxohexanoate. 2-Dehydro-3-deoxy-D-gluconate + NAD+ <=> (4S)-4,6-Dihydroxy-2,5-dioxohexanoate + NADH + H+ (R01542, EC 1.1.1.127). Catalysed by 2-dehydro-3-deoxy-D-gluconate 5-dehydrogenase: LAC1533_0667.
- L-Aspartate 4-semialdehyde <=> (2S,4S)-4-Hydroxy-2,3,4,5-tetrahydrodipicolinate. L-Aspartate 4-semialdehyde + Pyruvate <=> (2S,4S)-4-Hydroxy-2,3,4,5-tetrahydrodipicolinate + H2O (R10147, EC 4.3.3.7). Catalysed by 4-hydroxy-tetrahydrodipicolinate synthase: LAC1533_1335.
- Ammonia <=> L-Glutamine. ATP + L-Glutamate + Ammonia <=> ADP + Orthophosphate + L-Glutamine (R00253, EC 6.3.1.2). Catalysed by glutamine synthetase: LAC1533_1017.
- Acrylic acid <=> Acrylamide. Acrylic acid + Ammonia <=> Acrylamide + H2O (R05551, EC 3.5.1.4). Catalysed by amidase: LAC1533_0557.
- 3'-Phosphoadenylyl sulfate <=> Adenylyl sulfate. 3'-Phosphoadenylyl sulfate + H2O <=> Adenylyl sulfate + Orthophosphate (R00508, EC 3.1.3.7). Catalysed by bifunctional oligoribonuclease and PAP phosphatase NrnA: LAC1533_1513.
- Carbamoyl phosphate <=> Ammonia + CO2. ATP + Ammonia + HCO3- <=> ADP + Carbamoyl phosphate + H2O (R00150, EC 2.7.2.2). Catalysed by carbamate kinase: LAC1533_2181, LAC1533_2183.
- D-Glucose 1-phosphate <=> UDP-glucose. UTP + D-Glucose 1-phosphate <=> Diphosphate + UDP-glucose (R00289, EC 2.7.7.9). Catalysed by UTP--glucose-1-phosphate uridylyltransferase: LAC1533_1598, LAC1533_2095.
- UDP-glucose <=> UDP-glucuronate. UDP-glucose + H2O + 2 NAD+ <=> UDP-glucuronate + 2 NADH + 2 H+ (R00286, EC 1.1.1.22). Catalysed by UDPglucose 6-dehydrogenase: LAC1533_2277.
- (R)-Lactate <=> Pyruvate. (R)-Lactate + NAD+ <=> Pyruvate + NADH + H+ (R00704, EC 1.1.1.28). Catalysed by D-lactate dehydrogenase (quinone): LAC1533_2036; D-lactate dehydrogenase: LAC1533_0194, LAC1533_1288.
- Ethanol <=> Acetaldehyde. Ethanol + NAD+ <=> Acetaldehyde + NADH + H+ (R00754, EC 1.1.1.1). Catalysed by acetaldehyde dehydrogenase / alcohol dehydrogenase: Alcohol dehydrogenase; alcohol dehydrogenase, propanol-preferring: LAC1533_0118.
- D-Fructose 1-phosphate <=> Glycerone phosphate. D-Fructose 1-phosphate <=> Glycerone phosphate + D-Glyceraldehyde (R02568, EC 4.1.2.13). Catalysed by fructose-bisphosphate aldolase, class II: LAC1533_0882.
- alpha-D-Glucose <=> beta-D-Glucose (R01602, EC 5.1.3.3). Catalysed by aldose 1-epimerase: LAC1533_0573.
- beta-D-Glucose <=> beta-D-Glucose 6-phosphate. ATP + beta-D-Glucose <=> ADP + beta-D-Glucose 6-phosphate (R01600, EC 2.7.1.2). Catalysed by glucokinase: LAC1533_1013.
- alpha-D-Glucose <=> alpha-D-Glucose 6-phosphate. ATP + alpha-D-Glucose <=> ADP + alpha-D-Glucose 6-phosphate (R01786, EC 2.7.1.2). Catalysed by glucokinase: LAC1533_1013.
- D-Glucose 1-phosphate <=> alpha-D-Glucose 6-phosphate (R00959, EC 5.4.2.2). Catalysed by phosphoglucomutase: LAC1533_0839.
- Butanal <=> Butanoyl-CoA. Butanal + CoA + NAD+ <=> Butanoyl-CoA + NADH + H+ (R01172, EC 1.2.1.10). Catalysed by acetaldehyde dehydrogenase / alcohol dehydrogenase: Alcohol dehydrogenase.
- Benzoyl phosphate <=> Benzoate. Benzoyl phosphate + H2O <=> Benzoate + Orthophosphate (R01421, EC 3.6.1.7). Catalysed by acylphosphatase: LAC1533_1324.
- (S)-Lactaldehyde <=> (S)-Lactate. (S)-Lactaldehyde + NAD+ + H2O <=> (S)-Lactate + NADH + H+ (R01446, EC 1.2.1.22). Catalysed by lactaldehyde dehydrogenase / glycolaldehyde dehydrogenase: LAC1533_0349.
- (S)-Lactate <=> Pyruvate. (S)-Lactate + NAD+ <=> Pyruvate + NADH + H+ (R00703, EC 1.1.1.27). Catalysed by L-lactate dehydrogenase: LAC1533_0282, LAC1533_0774, LAC1533_1356.
- (S)-Lactate <=> (S)-Malate. (S)-Malate <=> (S)-Lactate + CO2 (R11074, EC 4.1.1.101). Catalysed by malolactic enzyme: LAC1533_0047.
- N-Succinyl-LL-2,6-diaminoheptanedioate <=> LL-2,6-Diaminoheptanedioate. N-Succinyl-LL-2,6-diaminoheptanedioate + H2O <=> Succinate + LL-2,6-Diaminoheptanedioate (R02734, EC 3.5.1.18). Catalysed by succinyl-diaminopimelate desuccinylase: LAC1533_0610, LAC1533_0626.
- LL-2,6-Diaminoheptanedioate <=> meso-2,6-Diaminoheptanedioate (R02735, EC 5.1.1.7). Catalysed by diaminopimelate epimerase: LAC1533_1375.
- meso-2,6-Diaminoheptanedioate <=> L-Lysine. meso-2,6-Diaminoheptanedioate <=> L-Lysine + CO2 (R00451, EC 4.1.1.20). Catalysed by diaminopimelate decarboxylase: LAC1533_1282.
- L-Fuculose 1-phosphate <=> (S)-Lactaldehyde + Glycerone phosphate. L-Fuculose 1-phosphate <=> Glycerone phosphate + (S)-Lactaldehyde (R02262, EC 4.1.2.17). Catalysed by L-fuculose-phosphate aldolase: LAC1533_1622, LAC1533_1952.
- D-Fructose <=> D-Fructose 1-phosphate. Protein N(pi)-phospho-L-histidine + D-Fructose <=> Protein histidine + D-Fructose 1-phosphate (R03232, EC 2.7.1.202). Catalysed by fructose PTS system EIIA component: LAC1533_1920; fructose PTS system EIIB component: LAC1533_1919; fructose PTS system EIIBC or EIIC component: LAC1533_2031.
- 2-Carboxy-2,5-dihydro-5-oxofuran-2-acetate <=> 2-Oxo-2,3-dihydrofuran-5-acetate. 2-Carboxy-2,5-dihydro-5-oxofuran-2-acetate <=> 2-Oxo-2,3-dihydrofuran-5-acetate + CO2 (R03470, EC 4.1.1.44). Catalysed by 4-carboxymuconolactone decarboxylase: LAC1533_2229.
- 2,3,4,5-Tetrahydrodipicolinate <=> (2S,4S)-4-Hydroxy-2,3,4,5-tetrahydrodipicolinate. 2,3,4,5-Tetrahydrodipicolinate + NAD+ + H2O <=> (2S,4S)-4-Hydroxy-2,3,4,5-tetrahydrodipicolinate + NADH + H+ (R04198, EC 1.17.1.8). Catalysed by 4-hydroxy-tetrahydrodipicolinate reductase: LAC1533_1212.
- 2,3,4,5-Tetrahydrodipicolinate <=> (2S,4S)-4-Hydroxy-2,3,4,5-tetrahydrodipicolinate. 2,3,4,5-Tetrahydrodipicolinate + NADP+ + H2O <=> (2S,4S)-4-Hydroxy-2,3,4,5-tetrahydrodipicolinate + NADPH + H+ (R04199, EC 1.17.1.8). Catalysed by 4-hydroxy-tetrahydrodipicolinate reductase: LAC1533_1212.
- 3-Sulfocatechol <=> 2-Hydroxymuconate. 3-Sulfocatechol + Oxygen + H2O <=> 2-Hydroxymuconate + Sulfite (R07795, EC 1.13.11.2). Catalysed by catechol 2,3-dioxygenase: LAC1533_0567.
- trans-3-Chloro-2-propene-1-ol <=> trans-3-Chloroallyl aldehyde. trans-3-Chloro-2-propene-1-ol + NAD+ <=> trans-3-Chloroallyl aldehyde + NADH + H+ (R05233, EC 1.1.1.1). Catalysed by acetaldehyde dehydrogenase / alcohol dehydrogenase: Alcohol dehydrogenase; alcohol dehydrogenase, propanol-preferring: LAC1533_0118.
- cis-3-Chloro-2-propene-1-ol <=> cis-3-Chloroallyl aldehyde. cis-3-Chloro-2-propene-1-ol + NAD+ <=> cis-3-Chloroallyl aldehyde + NADH + H+ (R05234, EC 1.1.1.1). Catalysed by acetaldehyde dehydrogenase / alcohol dehydrogenase: Alcohol dehydrogenase; alcohol dehydrogenase, propanol-preferring: LAC1533_0118.
- 3-Vinylcatechol <=> 2-Hydroxy-6-oxoocta-2,4,7-trienoate. 3-Vinylcatechol + Oxygen <=> 2-Hydroxy-6-oxoocta-2,4,7-trienoate (R05404, EC 1.13.11.2). Catalysed by catechol 2,3-dioxygenase: LAC1533_0567.
- 4-Chlorocatechol <=> 5-Chloro-2-hydroxymuconic semialdehyde. 4-Chlorocatechol + Oxygen <=> 5-Chloro-2-hydroxymuconic semialdehyde (R05406, EC 1.13.11.2). Catalysed by catechol 2,3-dioxygenase: LAC1533_0567.
- 1-Hydroxymethylnaphthalene <=> 1-Naphthaldehyde. 1-Hydroxymethylnaphthalene + NAD+ <=> 1-Naphthaldehyde + NADH + H+ (R06917, EC 1.1.1.1). Catalysed by acetaldehyde dehydrogenase / alcohol dehydrogenase: Alcohol dehydrogenase; alcohol dehydrogenase, propanol-preferring: LAC1533_0118.
- (2-Naphthyl)methanol <=> 2-Naphthaldehyde. (2-Naphthyl)methanol + NAD+ <=> 2-Naphthaldehyde + NADH + H+ (R06927, EC 1.1.1.1). Catalysed by acetaldehyde dehydrogenase / alcohol dehydrogenase: Alcohol dehydrogenase; alcohol dehydrogenase, propanol-preferring: LAC1533_0118.
- 2-Phenylacetamide <=> Phenylacetic acid. 2-Phenylacetamide + H2O <=> Phenylacetic acid + Ammonia (R02540, EC 3.5.1.4). Catalysed by amidase: LAC1533_0557.
- Benzamide <=> Benzoate. Benzamide + H2O <=> Benzoate + Ammonia (R05590, EC 3.5.1.4). Catalysed by amidase: LAC1533_0557.
- 2-Amino-2-deoxy-D-gluconate <=> D-Glucosaminate-6-phosphate. 2-Amino-2-deoxy-D-gluconate + Protein N(pi)-phospho-L-histidine <=> D-Glucosaminate-6-phosphate + Protein histidine (R10407, EC 2.7.1.203). Catalysed by D-glucosaminate PTS system EIIB component: LAC1533_2217.

## Modules complete in this genome
- Pentose phosphate pathway, oxidative phase, glucose-6P => ribulose-5P (M00006)
- Phosphate acetyltransferase-acetate kinase pathway, acetyl-CoA => acetate (M00579)
